One subsystem of Lactobacillus johnsonii strain LJ0 (Tjmoutinho/Lactobacillus), a genome-scale metabolic model of Lactobacillus johnsonii: 7 reactions and 9 genes.
The model file names no subsystems; reactions are grouped by the subsystem or pathway that their identifiers have in BiGG, VMH, KEGG or MetaCyc, so a group may be only a fragment of its pathway.

1. (R)-Lactate:ferricytochrome-c 2-oxidoreductase, EC 1.1.2.4
   2 Cytochrome c3+ + D-Lactate <-> Pyruvate + 2 H+ + 2 Cytochrome c2+  (cytosol)
   Genes: 33959_._304_._peg_._1477

2. Pyruvate:oxygen 2-oxidoreductase (phosphorylating), EC 1.2.3.3
   O2 + Phosphate + Pyruvate + H+ -> CO2 + H2O2 + Acetylphosphate  (cytosol)
   Genes: 33959_._304_._peg_._1424

3. (R)-Lactate:NAD+ oxidoreductase, EC 1.1.1.28
   NAD + D-Lactate <-> NADH + Pyruvate + H+  (cytosol)
   Genes: 33959_._304_._peg_._1477 or 33959_._304_._peg_._1477

4. (S)-Lactate:ferricytochrome-c 2-oxidoreductase, EC 1.1.2.3
   2 Cytochrome c3+ + L-Lactate <-> Pyruvate + 2 H+ + 2 Cytochrome c2+  (cytosol)
   Genes: 33959_._304_._peg_._122 or 33959_._304_._peg_._1248 or 33959_._304_._peg_._1395 or 33959_._304_._peg_._63

5. phosphate:oxaloacetate carboxy-lyase (adding phosphate;phosphoenolpyruvate-forming), EC 4.1.1.31
   Phosphate + Oxaloacetate + H+ <-> H2O + CO2 + Phosphoenolpyruvate  (cytosol)
   Genes: 33959_._304_._peg_._1391

6. oxaloacetate carboxy-lyase (pyruvate-forming), EC 1.1.1.38, 1.1.1.40, 4.1.1.112
   Oxaloacetate + H+ -> CO2 + Pyruvate  (cytosol)
   Genes: 33959_._304_._peg_._1335

7. (S)-lactate acetaldehyde-lyase (formate-forming), EC 4.1.2.36
   L-Lactate <-> Formate + Acetaldehyde  (cytosol)
   Genes: 33959_._304_._peg_._1727

Subsystem: Pyruvate metabolism